Prevotella_sp._TF2-5_[PrespTF25_FD]-draft (thh32/MiMiC2): L-aspartate degradation II
Organism: Prevotella sp.
7 reactions and 1 gene.

1. L-Aspartate:2-oxoglutarate aminotransferase, EC 2.6.1.1
   2-Oxoglutarate + L-Aspartate <-> L-Glutamate + Oxaloacetate  (cytosol)
   Genes: scaffold00003_276775_275585

2. L-Phenylalanine:2-oxoglutarate aminotransferase, EC 2.6.1.1, 2.6.1.57, 2.6.1.27
   2-Oxoglutarate + L-Phenylalanine <-> L-Glutamate + Phenylpyruvate  (cytosol)
   Genes: scaffold00003_276775_275585

3. L-Tyrosine:2-oxoglutarate aminotransferase, EC 2.6.1.1
   2-Oxoglutarate + L-Tyrosine <-> L-Glutamate + p-hydroxyphenylpyruvate  (cytosol)
   Genes: scaffold00003_276775_275585

4. L-Cysteine:2-oxoglutarate aminotransferase, EC 2.6.1.1
   2-Oxoglutarate + L-Cysteine <-> L-Glutamate + Mercaptopyruvate  (cytosol)
   Genes: scaffold00003_276775_275585

5. L-Cysteate:2-oxoglutarate aminotransferase, EC 2.6.1.1
   2-Oxoglutarate + L-Cysteate <-> L-Glutamate + 3-Sulfopyruvate  (cytosol)
   Genes: scaffold00003_276775_275585

6. 3-Sulfino-L-alanine:2-oxoglutarate aminotransferase, EC 2.6.1.1
   2-Oxoglutarate + 3-Sulfinoalanine <-> L-Glutamate + 3-Sulfinopyruvate  (cytosol)
   Genes: scaffold00003_276775_275585

7. L-erythro-4-Hydroxyglutamate:2-oxoglutarate aminotransferase, EC 2.6.1.1
   2-Oxoglutarate + (2S,4R)-2-amino-4-hydroxypentanedioate <-> L-Glutamate + (2R)-2-hydroxy-4-oxopentanedioate  (cytosol)
   Genes: scaffold00003_276775_275585